Glycolysis / Gluconeogenesis - Methanosarcina mazei Tuc01
KEGG pathway mmaz00010
Organism: Methanosarcina mazei Tuc01 (Prokaryotes > Archaea > Methanobacteriota > Methanosarcina)
Projected from a reference pathway through KEGG orthologs, so not all of it need apply to this organism.
Only part of this genome's gene assignments is listed here.
Class: Metabolism > Carbohydrate metabolism

Glycolysis, core module involving three-carbon compounds (module M00002, complete in this genome)
1. Glycerone phosphate <=> D-Glyceraldehyde 3-phosphate. D-Glyceraldehyde 3-phosphate <=> Glycerone phosphate (R01015, EC 5.3.1.1). Catalysed by triosephosphate isomerase (TIM): MmTuc01_1324.
2. D-Glyceraldehyde 3-phosphate <=> 3-Phospho-D-glyceroyl phosphate. D-Glyceraldehyde 3-phosphate + Orthophosphate + NAD+ <=> 3-Phospho-D-glyceroyl phosphate + NADH + H+ (R01061, EC 1.2.1.59). Catalysed by glyceraldehyde-3-phosphate dehydrogenase (NAD(P)+) (phosphorylating): MmTuc01_2831. Alternatively: D-Glyceraldehyde 3-phosphate + Orthophosphate + NADP+ <=> 3-Phospho-D-glyceroyl phosphate + NADPH + H+ (R01063, EC 1.2.1.59). Catalysed by glyceraldehyde-3-phosphate dehydrogenase (NAD(P)+) (phosphorylating): MmTuc01_2831.
3. 3-Phospho-D-glyceroyl phosphate <=> 3-Phospho-D-glycerate. ATP + 3-Phospho-D-glycerate <=> ADP + 3-Phospho-D-glyceroyl phosphate (R01512, EC 2.7.2.3). Catalysed by phosphoglycerate kinase: MmTuc01_0500.
4. 3-Phospho-D-glycerate <=> 2-Phospho-D-glycerate. 2-Phospho-D-glycerate <=> 3-Phospho-D-glycerate (R01518, EC 5.4.2.11, 5.4.2.12). Catalysed by 2,3-bisphosphoglycerate-dependent phosphoglycerate mutase: MmTuc01_3077; 2,3-bisphosphoglycerate-independent phosphoglycerate mutase: MmTuc01_0924; 2,3-bisphosphoglycerate-independent phosphoglycerate mutase: MmTuc01_1477.
5. 2-Phospho-D-glycerate <=> Phosphoenolpyruvate. 2-Phospho-D-glycerate <=> Phosphoenolpyruvate + H2O (R00658, EC 4.2.1.11). Catalysed by enolase 1/2/3: MmTuc01_2900.
6. Phosphoenolpyruvate => Pyruvate. ATP + Pyruvate <=> ADP + Phosphoenolpyruvate (R00200, EC 2.7.1.40). Catalysed by pyruvate kinase: MmTuc01_0736.

Glycolysis (Embden-Meyerhof pathway), glucose => pyruvate (module M00001, partly present)
1. alpha-D-Glucose => alpha-D-Glucose 6-phosphate. Reaction R01786 or R02189 or R09085.
2. alpha-D-Glucose 6-phosphate <=> D-Fructose 6-phosphate (R13199, EC 5.3.1.9). Catalysed by glucose-6-phosphate isomerase, archaeal: MmTuc01_2049.
3. D-Fructose 6-phosphate => D-Fructose 1,6-bisphosphate. Reaction R00756 or R05805.
4. D-Fructose 1,6-bisphosphate <=> Glycerone phosphate + D-Glyceraldehyde 3-phosphate (R01068, EC 4.1.2.13). Catalysed by fructose-bisphosphate aldolase / 6-deoxy-5-ketofructose 1-phosphate synthase: MmTuc01_0735; fructose-bisphosphate aldolase / 2-amino-3,7-dideoxy-D-threo-hept-6-ulosonate synthase: MmTuc01_1317, MmTuc01_1701.
5. Glycerone phosphate <=> D-Glyceraldehyde 3-phosphate. Reaction R01015 (MmTuc01_1324), as in step 1 of module M00002.
6. D-Glyceraldehyde 3-phosphate <=> 3-Phospho-D-glyceroyl phosphate. Reaction R01061 (MmTuc01_2831), as in step 2 of module M00002. Alternatively: Reaction R01063 (MmTuc01_2831), as in step 2 of module M00002.
7. 3-Phospho-D-glyceroyl phosphate <=> 3-Phospho-D-glycerate. Reaction R01512 (MmTuc01_0500), as in step 3 of module M00002.
8. 3-Phospho-D-glycerate <=> 2-Phospho-D-glycerate. Reaction R01518 (MmTuc01_3077, MmTuc01_0924, MmTuc01_1477), as in step 4 of module M00002.
9. 2-Phospho-D-glycerate <=> Phosphoenolpyruvate. Reaction R00658 (MmTuc01_2900), as in step 5 of module M00002.
10. Phosphoenolpyruvate => Pyruvate. Reaction R00200 (MmTuc01_0736), as in step 6 of module M00002.

Further reactions
- D-Fructose 1,6-bisphosphate => D-Fructose 6-phosphate. D-Fructose 1,6-bisphosphate + H2O <=> D-Fructose 6-phosphate + Orthophosphate (R00762, EC 3.1.3.11). Catalysed by fructose-1,6-bisphosphatase II: MmTuc01_2233.
- Pyruvate <=> Acetyl-CoA. 2 Reduced ferredoxin + Acetyl-CoA + CO2 + 2 H+ <=> 2 Oxidized ferredoxin + Pyruvate + CoA (R01196, EC 1.2.7.1, 1.2.7.11). Catalysed by pyruvate ferredoxin oxidoreductase alpha subunit: MmTuc01_1387; pyruvate ferredoxin oxidoreductase beta subunit: MmTuc01_1386; pyruvate ferredoxin oxidoreductase delta subunit: MmTuc01_1388; pyruvate ferredoxin oxidoreductase gamma subunit: MmTuc01_1389; 2-oxoglutarate/2-oxoacid ferredoxin oxidoreductase subunit alpha: MmTuc01_0428; 2-oxoglutarate/2-oxoacid ferredoxin oxidoreductase subunit beta: MmTuc01_0427.
- alpha-D-Glucose 6-phosphate <=> beta-D-Glucose 6-phosphate (R02739, EC 5.3.1.9). Catalysed by glucose-6-phosphate isomerase, archaeal: MmTuc01_2049.
- alpha-D-Glucose 6-phosphate <=> beta-D-Fructose 6-phosphate (R02740, EC 5.3.1.9). Catalysed by glucose-6-phosphate isomerase, archaeal: MmTuc01_2049.
- Pyruvate <=> Phosphoenolpyruvate. ATP + Pyruvate + H2O <=> AMP + Phosphoenolpyruvate + Orthophosphate (R00199, EC 2.7.9.2). Catalysed by pyruvate, water dikinase: MmTuc01_2782.
- Pyruvate <=> Phosphoenolpyruvate. ATP + Pyruvate + Orthophosphate <=> AMP + Phosphoenolpyruvate + Diphosphate (R00206, EC 2.7.9.1). Catalysed by pyruvate, orthophosphate dikinase: MmTuc01_1846.
- Acetyl-CoA => Acetate. ATP + Acetate + CoA <=> ADP + Acetyl-CoA + Orthophosphate (R00229, EC 6.2.1.13). Catalysed by acetate---CoA ligase (ADP-forming) subunit alpha: MmTuc01_0363; acetate---CoA ligase (ADP-forming) subunit beta: MmTuc01_0507.
- Acetate => Acetyl-CoA. ATP + Acetate + CoA <=> AMP + Diphosphate + Acetyl-CoA (R00235, EC 6.2.1.1). Catalysed by acetyl-CoA synthetase: MmTuc01_3276.
- Ethanol <=> Acetaldehyde. Ethanol + NAD+ <=> Acetaldehyde + NADH + H+ (R00754, EC 1.1.1.1). Catalysed by alcohol dehydrogenase: MmTuc01_2815.
- D-Glucose 1-phosphate <=> alpha-D-Glucose 6-phosphate (R00959, EC 5.4.2.2). Catalysed by phosphomannomutase / phosphoglucomutase: MmTuc01_1580.

Modules complete in this genome
- Glycolysis, core module involving three-carbon compounds (M00002)
- Pyruvate oxidation, pyruvate => acetyl-CoA (M00307)
